One subsystem of phaeogem Ectocarpus sp2 MALE, a genome-scale metabolic model of Ectocarpus: 7 reactions and 39 genes.

1. ribonucleoside-diphosphate reductase activity, thioredoxin disulfide as acceptor
   CDP + a reduced thioredoxin -> dCDP + an oxidized thioredoxin + H2O  (cytosol)
   Genes: (Ecto_sp2_M_contig1925_5198_1) or (Ecto_sp2_M_contig6597_13528_1) or (Ecto_sp2_M_contig12022_1541_1) or (Ecto_sp2_M_contig249_6924_1) or (Ecto_sp2_M_contig2117_5875_1) or (Ecto_sp2_M_contig9458_16367_1 and Ecto_sp2_M_contig30803_8283_1 and Ecto_sp2_M_contig11440_1113_1) or (Ecto_sp2_M_contig981_16691_1) or (Ecto_sp2_M_contig55_12106_1) or (Ecto_sp2_M_contig9458_16367_1) or (Ecto_sp2_M_contig12022_1541_1 and Ecto_sp2_M_contig6597_13528_1) or (Ecto_sp2_M_contig8493_15494_1) or (Ecto_sp2_M_contig11440_1113_1) or (Ecto_sp2_M_contig30803_8283_1)

2. nucleoside diphosphate kinase
   ATP + dCDP -> ADP + dCTP  (cytosol)
   Genes: (Ecto_sp2_M_contig5293_11816_1) or (Ecto_sp2_M_contig1754_4554_1) or (Ecto_sp2_M_contig8985_15952_1) or (Ecto_sp2_M_contig126_1892_1) or (Ecto_sp2_M_contig2928_7945_1) or (Ecto_sp2_M_contig9969_16819_1) or (Ecto_sp2_M_contig4720_10979_1) or (Ecto_sp2_M_contig2571_7155_1) or (Ecto_sp2_M_contig3102_8329_1) or (Ecto_sp2_M_contig7931_14932_1) or (Ecto_sp2_M_contig9458_16367_1 and Ecto_sp2_M_contig30803_8283_1 and Ecto_sp2_M_contig11440_1113_1) or (Ecto_sp2_M_contig8493_15494_1) or (Ecto_sp2_M_contig981_16691_1) or (Ecto_sp2_M_contig12022_1541_1) or (Ecto_sp2_M_contig6597_13528_1) or (Ecto_sp2_M_contig2869_7808_1) or (Ecto_sp2_M_contig9458_16367_1) or (Ecto_sp2_M_contig411_10101_1) or (Ecto_sp2_M_contig2835_7738_1) or (Ecto_sp2_M_contig2928_7945_1 and Ecto_sp2_M_contig9969_16819_1) or (Ecto_sp2_M_contig12022_1541_1 and Ecto_sp2_M_contig6597_13528_1) or (Ecto_sp2_M_contig11440_1113_1) or (Ecto_sp2_M_contig5929_12681_1) or (Ecto_sp2_M_contig30803_8283_1)

3. nucleoside-diphosphatase
   dCDP + H2O -> phosphate + H+ + dCMP  (cytosol)
   Genes: (Ecto_sp2_M_contig83_15286_1) or (Ecto_sp2_M_contig14773_3245_1) or (Ecto_sp2_M_contig7749_14747_1)

4. dCMP aminohydrolase
   H+ + dCMP + H2O -> ammonium + dUMP  (cytosol)
   Genes: (Ecto_sp2_M_contig15685_3704_1 and Ecto_sp2_M_contig13442_2455_1) or (Ecto_sp2_M_contig16886_4259_1) or (Ecto_sp2_M_contig2085_5759_1) or (Ecto_sp2_M_contig15685_3704_1) or (Ecto_sp2_M_contig13442_2455_1) or (Ecto_sp2_M_contig584_12553_1) or (Ecto_sp2_M_contig584_12553_1 and Ecto_sp2_M_contig16886_4259_1)

5. 5,10-Methylenetetrahydrofolate:dUMP C-methyltransferase
   a 5,10-methylenetetrahydrofolate + dUMP -> dTMP + a 7,8-dihydrofolate  (cytosol)
   Genes: (Ecto_sp2_M_contig4979_11356_1) or (Ecto_sp2_M_contig1479_3256_1) or (Ecto_sp2_M_contig1389_2737_1)

6. ATP:dTMP phosphotransferase
   ATP + dTMP -> ADP + dTDP  (cytosol)
   Genes: (Ecto_sp2_M_contig504_11457_1) or (Ecto_sp2_M_contig5284_11803_1) or (Ecto_sp2_M_contig2827_7720_1 and Ecto_sp2_M_contig5284_11803_1) or (Ecto_sp2_M_contig2827_7720_1)

7. nucleoside diphosphate kinase
   ATP + dTDP -> dTTP + ADP  (cytosol)
   Genes: (Ecto_sp2_M_contig126_1892_1) or (Ecto_sp2_M_contig2835_7738_1) or (Ecto_sp2_M_contig12022_1541_1) or (Ecto_sp2_M_contig2928_7945_1) or (Ecto_sp2_M_contig3102_8329_1) or (Ecto_sp2_M_contig7931_14932_1) or (Ecto_sp2_M_contig9969_16819_1) or (Ecto_sp2_M_contig5293_11816_1) or (Ecto_sp2_M_contig1754_4554_1) or (Ecto_sp2_M_contig8985_15952_1) or (Ecto_sp2_M_contig4720_10979_1) or (Ecto_sp2_M_contig2571_7155_1) or (Ecto_sp2_M_contig9458_16367_1 and Ecto_sp2_M_contig30803_8283_1 and Ecto_sp2_M_contig11440_1113_1) or (Ecto_sp2_M_contig8493_15494_1) or (Ecto_sp2_M_contig981_16691_1) or (Ecto_sp2_M_contig6597_13528_1) or (Ecto_sp2_M_contig2869_7808_1) or (Ecto_sp2_M_contig9458_16367_1) or (Ecto_sp2_M_contig411_10101_1) or (Ecto_sp2_M_contig2928_7945_1 and Ecto_sp2_M_contig9969_16819_1) or (Ecto_sp2_M_contig12022_1541_1 and Ecto_sp2_M_contig6597_13528_1) or (Ecto_sp2_M_contig11440_1113_1) or (Ecto_sp2_M_contig5929_12681_1) or (Ecto_sp2_M_contig30803_8283_1)

Genes: Ecto_sp2_M_contig1925_5198_1, Ecto_sp2_M_contig6597_13528_1, Ecto_sp2_M_contig12022_1541_1, Ecto_sp2_M_contig249_6924_1, Ecto_sp2_M_contig2117_5875_1, Ecto_sp2_M_contig9458_16367_1, Ecto_sp2_M_contig30803_8283_1, Ecto_sp2_M_contig11440_1113_1, Ecto_sp2_M_contig981_16691_1, Ecto_sp2_M_contig55_12106_1, Ecto_sp2_M_contig8493_15494_1, Ecto_sp2_M_contig5293_11816_1, Ecto_sp2_M_contig1754_4554_1, Ecto_sp2_M_contig8985_15952_1, Ecto_sp2_M_contig126_1892_1, Ecto_sp2_M_contig2928_7945_1, Ecto_sp2_M_contig9969_16819_1, Ecto_sp2_M_contig4720_10979_1, Ecto_sp2_M_contig2571_7155_1, Ecto_sp2_M_contig3102_8329_1, Ecto_sp2_M_contig7931_14932_1, Ecto_sp2_M_contig2869_7808_1, Ecto_sp2_M_contig411_10101_1, Ecto_sp2_M_contig2835_7738_1, Ecto_sp2_M_contig5929_12681_1, Ecto_sp2_M_contig15685_3704_1, Ecto_sp2_M_contig13442_2455_1, Ecto_sp2_M_contig16886_4259_1, Ecto_sp2_M_contig2085_5759_1, Ecto_sp2_M_contig584_12553_1, Ecto_sp2_M_contig504_11457_1, Ecto_sp2_M_contig5284_11803_1, Ecto_sp2_M_contig2827_7720_1, Ecto_sp2_M_contig83_15286_1, Ecto_sp2_M_contig14773_3245_1, Ecto_sp2_M_contig7749_14747_1, Ecto_sp2_M_contig4979_11356_1, Ecto_sp2_M_contig1479_3256_1, Ecto_sp2_M_contig1389_2737_1

Subsystem: pyrimidine deoxyribonucleotides biosynthesis from CTP